Haem Degradation in Homo sapiens
Subsystem of S1SBMLmodel (Benjamin-Reyes-S/MitoCore-curation-workflow), a genome-scale metabolic model of Homo sapiens. It holds 4 reactions and 4 genes.

reaction | equation | compartment | EC | gene rule | PMID
HOXG_GPRSPLIT_1: HOXG Heme + 3 NADPH + 3 Oxygen --> Globin + Biliverdin + CO + Fe2+ + 3 NADP + 3 H2O | 3 Oxygen [cytosol] + 5 H [cytosol] + 3 NADPH [cytosol] + Heme [cytosol] + 0.0481966 prot_pool pseudometabolite for unmeasured proteins [autoPACMEN] => 3 H2O [cytosol] + 3 NADP [cytosol] + Biliverdin [cytosol] + CO [cytosol] + Fe2 [cytosol] + arm reaction metabolite for splitting of HOXG [sMOMENT] | several | 1.14.99.3 | HMOX1 | -
BILIRED_GPRSPLIT_1: BILIRED Biliverdin + NADPH + H+ --> Bilirubin + NADP+ | H [cytosol] + NADPH [cytosol] + Biliverdin [cytosol] + 4.37445e-05 Pseudo-metabolite of protein ENSG00000090013 [sMOMENT] + 0.000967585 prot_pool pseudometabolite for unmeasured proteins [autoPACMEN] => NADP [cytosol] + Bilirubin [cytosol] | several | 1.3.1.24 | BLVRB | -
BILIRED2_MitoCore_GPRSPLIT_1: BILIRED2 MitoCore Biliverdin + NADH + H+ --> Bilirubin + NAD+ | H [cytosol] + NADH [cytosol] + Biliverdin [cytosol] + 4.37445e-05 Pseudo-metabolite of protein ENSG00000106605 [sMOMENT] + 0.00146229 prot_pool pseudometabolite for unmeasured proteins [autoPACMEN] => NAD [cytosol] + Bilirubin [cytosol] | several | 1.3.1.24 | BLVRA | -
HOXG_GPRSPLIT_2: HOXG Heme + 3 NADPH + 3 Oxygen --> Globin + Biliverdin + CO + Fe2+ + 3 NADP + 3 H2O | 3 Oxygen [cytosol] + 5 H [cytosol] + 3 NADPH [cytosol] + Heme [cytosol] + 0.00146856 Pseudo-metabolite of protein ENSG00000103415 [sMOMENT] + 0.0529166 prot_pool pseudometabolite for unmeasured proteins [autoPACMEN] => 3 H2O [cytosol] + 3 NADP [cytosol] + Biliverdin [cytosol] + CO [cytosol] + Fe2 [cytosol] + arm reaction metabolite for splitting of HOXG [sMOMENT] | several | 1.14.99.3 | HMOX2 | -

Genes: HMOX1, HMOX2, BLVRB, BLVRA